One subsystem of 1950664.0 (lanl/friendlyNets), a genome-scale metabolic model of Bacteroidales bacterium UBA5918: 3 reactions and 8 genes.
The model file names no subsystems; reactions are grouped by the subsystem or pathway that their identifiers have in BiGG, VMH, KEGG or MetaCyc, so a group may be only a fragment of its pathway.

1. acetaldehyde:NAD+ oxidoreductase (CoA-acetylating), EC 1.2.1.10
   Acetaldehyde + NAD + CoA <=> NADH + Acetyl-CoA + H+  (cytosol)
   Genes: MDA3821900.1 or MDA3821302.1 or MDA3823332.1 or MDA3824282.1 or MDA3824282.1

2. 4-hydroxy-2-oxopentanoate pyruvate-lyase (acetaldehyde-forming), EC 4.1.3.39
   Pyruvate + Acetaldehyde <=> 4-Hydroxy-2-oxovalerate  (cytosol)
   Genes: MDA3823452.1

3. L-Phenylalanine:2-oxoglutarate aminotransferase, EC 2.6.1.1, 2.6.1.5, 2.6.1.57
   2-Oxoglutarate + L-Phenylalanine <=> L-Glutamate + Phenylpyruvate  (cytosol)
   Genes: MDA3822696.1 or MDA3823045.1 or MDA3823002.1

Genes: MDA3821900.1, MDA3821302.1, MDA3823332.1, MDA3824282.1, MDA3823452.1, MDA3822696.1, MDA3823045.1, MDA3823002.1

Subsystem: Phenylalanine metabolism